Starch and sucrose metabolism in Clostridioides difficile 630
Subsystem of 272563.120 (emmamglass/PATHGENN), a genome-scale metabolic model of Clostridioides difficile 630. It holds 16 reactions and 37 genes.
The model file names no subsystems; reactions are grouped by the subsystem or pathway that their identifiers have in BiGG, VMH, KEGG or MetaCyc, so a group may be only a fragment of its pathway.
Identifiers like ssq:SSUD9_1825 are KEGG genes, often of other species, which seem to stand in for this genome's matching genes.

- Sucrose + Protein N-pros-phosphohistidine <=> 6-Phosphosucrose + Protein histidine in the cytosol. R06212 (EC 2.7.1.69), encoded by ssq:SSUD9_1825 or rum:CK1_30570 or lack:FLP15_11705 or cdf:CD630_04690 or cac:CA_C0423 or arf:AR1Y2_1023.
- H2O + 6-Phosphosucrose <=> D-glucose-6-phosphate + D-Fructose in the cytosol. Beta-Fructofuranosidase (EC 3.2.1.26), encoded by cdf:CD630_18050.
- TRHL + Protein N-pros-phosphohistidine <=> Trehalose 6-phosphate + Protein histidine in the cytosol. rxn11965 (EC 2.7.1.69), encoded by cpas:Clopa_0496 or cdf:CD630_25120 or pdc:CDIF630_02920 or cdf:CD630_31030 or pdc:CDIF630_03341 or cdf:CD630_30270.
- H2O + Trehalose 6-phosphate <=> ALPHA-D-GLUCOSE + 6-O-phosphonato-alpha-D-glucopyranose in the cytosol. Alpha,Alpha-Trehalose-6-Phosphate Phosphoglucohydrolase (EC 3.2.1.122), encoded by cdf:CD630_25090 or pdc:CDIF630_01494 or cdf:CD630_08640 or cdf:CD630_30600 or cdf:CD630_30910 or elp:P12B_c3817.
- beta-D-Glucose 1-phosphate + ALPHA-D-GLUCOSE => TRHL + Phosphate in the cytosol. Alpha,Alpha-Trehalose:Orthophosphate Beta-D-Glucosyltransferase (EC 2.4.1.64), encoded by cdf:CD630_31290.
- H2O + Maltose <=> 2 ALPHA-D-GLUCOSE in the cytosol. maltose glucohydrolase (EC 3.2.1.20), encoded by cdf:CD630_04680 or bif:N288_07385.
- H2O + Sucrose <=> FRUCTOSE + ALPHA-D-GLUCOSE in the cytosol. R06088 (EC 3.2.1.20, 3.2.1.26, 3.2.1.48), encoded by cdf:CD630_04680 or bif:N288_07385 or cdf:CD630_18050.
- H2O + maltose-6-phosphate <=> ALPHA-D-GLUCOSE + 6-O-phosphonato-alpha-D-glucopyranose in the cytosol. Maltose-6'-phosphate 6-phosphoglucohydrolase (EC 3.2.1.122), encoded by cdf:CD630_25090 or pdc:CDIF630_01494 or cdf:CD630_08640 or cdf:CD630_30600 or elp:P12B_c3817.
- beta-D-Glucose 1-phosphate + ALPHA-D-GLUCOSE => Phosphate + Maltose in the cytosol. Maltose:phosphate 1-beta-D-glucosyltransferase (EC 2.4.1.8), encoded by cdf:CD630_21880.
- Maltose + Protein N-pros-phosphohistidine <=> maltose-6-phosphate + Protein histidine in the cytosol. Protein-N(pai)-phosphohistidine:sugar N(pai)-phosphotransferase (EC 2.7.1.69), encoded by cdf:CD630_25120 or cdf:CD630_13360 or pdc:CDIF630_02920 or cdf:CD630_30300 or cdf:CD630_31030 or pdc:CDIF630_03341 or cdf:CD630_30270 or cdf:CD630_30610 or cdf:CD630_25100.
- ATP + FRUCTOSE <=> ADP + H+ + 6-O-phosphonato-beta-D-fructofuranose in the cytosol. Hexokinase (EC 2.7.1.1, 2.7.1.4), encoded by cdf:CD630_18060.
- Glucose-1-phosphate + Amylose <=> Starch + Phosphate in the cytosol. 1,4-alpha-D-Glucan:orthophosphate alpha-D-glucosyltransferase (EC 2.4.1.1), encoded by pdc:CDIF630_01005 or theu:HPC62_18380.
- ATP + Glucose-1-phosphate => ADPglucose + PPi in the cytosol. Adenosine Diphosphate Glucose Pyrophosphorylase (EC 2.7.7.27), encoded by cdf:CD630_08830 or cdf:CD630_08820.
- beta-D-Glucose 1-phosphate <=> beta-D-Glucose 6-phosphate in the cytosol. beta-D-Glucose 1-phosphate 1,6-phosphomutase (EC 5.4.2.6), encoded by cdf:CD630_21890 or cbe:Cbei_1772 or cdf:CD630_31280.
- D-Glucoside + H2O <=> ROH + D-Glucose in the cytosol. D-Glucoside glucohydrolase (EC 3.2.1.21), encoded by now:GBF35_11770 or noa:BKM31_32915.
- CELB + H2O <=> 2 beta-D-Glucose in the cytosol. Cellobiose Glucohydrolase (EC 3.2.1.21), encoded by now:GBF35_11770 or noa:BKM31_32915.

Genes: cdf:CD630_31290, ssq:SSUD9_1825, rum:CK1_30570, lack:FLP15_11705, cdf:CD630_04690, cac:CA_C0423, arf:AR1Y2_1023, pdc:CDIF630_01005, theu:HPC62_18380, cpas:Clopa_0496, cdf:CD630_25120, pdc:CDIF630_02920, cdf:CD630_31030, pdc:CDIF630_03341, cdf:CD630_30270, cdf:CD630_08830, cdf:CD630_08820, cdf:CD630_13360, cdf:CD630_30300, cdf:CD630_30610, cdf:CD630_25100, cdf:CD630_04680, bif:N288_07385, cdf:CD630_18050, cdf:CD630_25090, pdc:CDIF630_01494, cdf:CD630_08640, cdf:CD630_30600, elp:P12B_c3817, cdf:CD630_30910, cdf:CD630_18060, cdf:CD630_21890, cbe:Cbei_1772, cdf:CD630_31280, now:GBF35_11770, noa:BKM31_32915, cdf:CD630_21880